One subsystem of 699035.5 (emmamglass/PATHGENN), a genome-scale metabolic model of Clostridioides difficile M120: 7 reactions and 4 genes.
The model file names no subsystems; reactions are grouped by the subsystem or pathway that their identifiers have in BiGG, VMH, KEGG or MetaCyc, so a group may be only a fragment of its pathway.
Gene identifiers with a prefix, such as psuu:Psuf_018500, appear to be sequence matches in KEGG and can belong to other species.

1. rxn03691, EC 5.5.1.1
   3-Chloro-cis,cis-muconate + H+ <=> Protoanemonin + CO2 + Cl-  (cytosol)
   Genes: psuu:Psuf_018500

2. Chloroacetic acid halidohydrolase, EC 3.8.1.2, 3.8.1.3
   Chloroacetic acid + H2O <=> H+ + Cl- + Glycolate  (cytosol)
   Genes: cdf:CD630_17350

3. Protoanemonin lactonohydrolase, EC 3.1.1.45
   H2O + Protoanemonin <=> cis-Acetylacrylate + H+  (cytosol)
   Genes: pla:Plav_2252 or bmu:Bmul_4825

4. 4-carboxymethylenebut-2-en-4-olide lactonohydrolase, EC 3.1.1.45
   trans-4-Carboxymethylenebut-2-en-4-olide + H2O <=> Maleylacetate + H+  (cytosol)
   Genes: pla:Plav_2252 or bmu:Bmul_4825

5. 4-Carboxymethylenebut-2-en-4-olide lactonohydrolase, EC 3.1.1.45
   4-Carboxymethylenebut-2-en-4-olide + H2O <=> H+ + Maleylacetate  (cytosol)
   Genes: pla:Plav_2252 or bmu:Bmul_4825

6. 4-carboxymethylenebut-2-en-4-olide lactonohydrolase, EC 3.1.1.45
   2,5-Dichloro-carboxymethylenebut-2-en-4-olide + H2O => 2,5-Dichloro-4-oxohex-2-enedioate + H+  (cytosol)
   Genes: pla:Plav_2252 or bmu:Bmul_4825

7. 2,3,5-trichlorodienelactone lactonohydrolase, EC 3.1.1.45
   2,3,5-Trichlorodienelactone + H2O => 2,3,5-Trichloromaleylacetate + H+  (cytosol)
   Genes: pla:Plav_2252 or bmu:Bmul_4825

Subsystem: Chlorocyclohexane and chlorobenzene degradation